One subsystem of Photobacterium_profundum_SS9_SEED_model (yw595/SEED), a genome-scale metabolic model of Photobacterium profundum SS9: 9 reactions and 7 genes.

1. Chorismate pyruvate-lyase (amino-accepting), EC 4.1.3.27
   L-Glutamine + Chorismate → Pyruvate + L-Glutamate + H+ + Anthranilate  (cytosol)
   Genes: peg.4759 and peg.4760

2. N-(5-Phospho-D-ribosyl)anthranilate:pyrophosphate, EC 2.4.2.18
   Anthranilate + PRPP → PPi + N-5-phosphoribosyl-anthranilate  (cytosol)
   Genes: peg.4761

3. N-(5-Phospho-beta-D-ribosyl)anthranilate ketol-isomerase, EC 5.3.1.24
   N-5-phosphoribosyl-anthranilate ⇌ 1-(2-carboxyphenylamino)-1-deoxyribulose 5-phosphate  (cytosol)
   Genes: peg.4762

4. 1-(2-Carboxyphenylamino)-1-deoxy-D-ribulose-5-phosphate, EC 4.1.1.48
   H+ + 1-(2-carboxyphenylamino)-1-deoxyribulose 5-phosphate → H2O + CO2 + Indoleglycerol phosphate  (cytosol)
   Genes: peg.4762

5. (1S,2R)-1-C-(indol-3-yl)glycerol 3-phosphate, EC 4.2.1.20
   Indoleglycerol phosphate ⇌ Glyceraldehyde3-phosphate + indol  (cytosol)
   Genes: peg.4763 and peg.4764

6. L-Serine hydro-lyase (adding indoleglycerol-phosphate), EC 4.2.1.20
   L-Serine + Indoleglycerol phosphate ⇌ H2O + L-Tryptophan + Glyceraldehyde3-phosphate  (cytosol)
   Genes: peg.4763 and peg.4764

7. L-Serine hydro-lyase (adding indoleglycerol-phosphate), EC 4.2.1.122, 4.2.1.20
   L-Serine + indol ⇌ H2O + L-Tryptophan  (cytosol)
   Genes: peg.4763 and peg.4764

8. N-(5'-Phospho-D-ribosylformimino)-5-amino-1-, EC 5.3.1.16
   phosphoribosylformiminoaicar-phosphate ⇌ phosphoribulosylformimino-AICAR-phosphate  (cytosol)
   Genes: peg.3325

9. Chorismate pyruvate-lyase (amino-accepting), EC 4.1.3.27
   NH3 + Chorismate → H2O + Pyruvate + H+ + Anthranilate  (cytosol)
   Genes: peg.4759 and peg.4760

Subsystem: Tryptophan synthesis